AGORA2 Bacillus wiedmannii BAG5X2 1: Nucleotide interconversion
Organism: Bacillus wiedmannii BAG5X2 1
72 reactions and 52 genes.

- 2,3-cyclic UMP(1-) + H2O => 3-UMP(2-) + H+ in the cytosol. 2,3-Cyclic UMP 3-nucleotidohydrolase (EC 3.1.4.16), encoded by Bacillus_wiedmannii_BAG5X2_1__.RAST.CDS.847 or Bacillus_wiedmannii_BAG5X2_1__.RAST.CDS.2422 or Bacillus_wiedmannii_BAG5X2_1__.RAST.CDS.1384.
- 2,3-Cyclic CMP + H2O => 3-cmp + H+ in the cytosol. 2,3-Cyclic CMP 3-nucleotidohydrolase (EC 3.1.4.16), encoded by Bacillus_wiedmannii_BAG5X2_1__.RAST.CDS.847 or Bacillus_wiedmannii_BAG5X2_1__.RAST.CDS.1384 or Bacillus_wiedmannii_BAG5X2_1__.RAST.CDS.2422.
- 2,3-Cyclic AMP + H2O => 3-AMP(2-) + H+ in the cytosol. 2,3-Cyclic AMP 3-nucleotidohydrolase (EC 3.1.4.16), encoded by Bacillus_wiedmannii_BAG5X2_1__.RAST.CDS.1384 or Bacillus_wiedmannii_BAG5X2_1__.RAST.CDS.2422 or Bacillus_wiedmannii_BAG5X2_1__.RAST.CDS.847.
- 2,3-Cyclic GMP + H2O => 3-GMP + H+ in the cytosol. 2,3-Cyclic GMP 3-nucleotidohydrolase (EC 3.1.4.16), encoded by Bacillus_wiedmannii_BAG5X2_1__.RAST.CDS.847 or Bacillus_wiedmannii_BAG5X2_1__.RAST.CDS.1384 or Bacillus_wiedmannii_BAG5X2_1__.RAST.CDS.2422.
- AMP + ATP <=> 2 ADP in the cytosol. Adenylate Kinase (EC 2.7.4.3), encoded by 1053191.3.5802_17.peg.
- AMP + GTP <=> ADP + GDP in the cytosol. Adentylate Kinase (GTP) (EC 2.7.4.10, 2.7.4.4), encoded by 1053191.3.5802_17.peg.
- ATP => 3,5-cyclic AMP(1-) + Diphosphate in the cytosol. Adenylate Cyclase (EC 4.6.1.1), encoded by Bacillus_wiedmannii_BAG5X2_1__.RAST.CDS.4056 or Bacillus_wiedmannii_BAG5X2_1__.RAST.CDS.4056.
- ADPribose + H2O => AMP + 2 H+ + alpha-D-Ribose 5-phosphate in the cytosol. ADPribose Diphosphatase (EC 3.6.1.13), encoded by Bacillus_wiedmannii_BAG5X2_1__.RAST.CDS.876.
- H2O + adenosine 3,5-bismonophosphate(4-) => AMP + phosphate in the cytosol. 3, 5-Bisphosphate Nucleotidase (EC 3.1.3.7, 3.1.3.97), no gene assigned.
- ATP + Cytidine => ADP + CMP + H+ in the cytosol. ATPcytidine 5-Phosphotransferase (EC 2.7.1.213, 2.7.1.48), encoded by Bacillus_wiedmannii_BAG5X2_1__.RAST.CDS.523 or (Bacillus_wiedmannii_BAG5X2_1__.RAST.CDS.2075 or Bacillus_wiedmannii_BAG5X2_1__.RAST.CDS.2143).
- Cytidine + GTP => CMP + GDP + H+ in the cytosol. cytidine kinase (GTP) (EC 2.7.1.213, 2.7.1.48), encoded by Bacillus_wiedmannii_BAG5X2_1__.RAST.CDS.523 or (Bacillus_wiedmannii_BAG5X2_1__.RAST.CDS.2075 or Bacillus_wiedmannii_BAG5X2_1__.RAST.CDS.2143).
- ATP + CMP <=> ADP + CDP in the cytosol. Cytidylate Kinase (CMP) (EC 2.7.4.14, 2.7.4.25), encoded by Bacillus_wiedmannii_BAG5X2_1__.RAST.CDS.3765.
- AMP + CTP <=> ADP + CDP in the cytosol. adenylate kinase (CTP), encoded by 1053191.3.5802_17.peg.
- ATP + CDP <=> ADP + CTP in the cytosol. Nucleoside-Diphosphate Kinase (ATP:CDP) (EC 2.7.4.6), encoded by Bacillus_wiedmannii_BAG5X2_1__.RAST.CDS.3747.
- CTP + Reduced thioredoxin => dCTP + H2O + Oxidized thioredoxin in the cytosol. ribonucleoside-triphosphate reductase (CTP) (EC 1.17.4.2), encoded by Bacillus_wiedmannii_BAG5X2_1__.RAST.CDS.1469.
- AMP + dCTP <=> ADP + dCDP in the cytosol. adenylate kinase (dCTP), encoded by 1053191.3.5802_17.peg.
- ATP + dCMP <=> ADP + dCDP in the cytosol. Cytidylate Kinase (dCMP) (EC 2.7.4.13, 2.7.4.14, 2.7.4.25), encoded by Bacillus_wiedmannii_BAG5X2_1__.RAST.CDS.3765.
- ATP + dCDP <=> ADP + dCTP in the cytosol. Nucleoside-Diphosphate Kinase (ATP:dCDP) (EC 2.7.4.6), encoded by Bacillus_wiedmannii_BAG5X2_1__.RAST.CDS.3747.
- CDP + Reduced thioredoxin => dCDP + H2O + Oxidized thioredoxin in the cytosol. Ribonucleoside-Diphosphate Reductase (CDP) (EC 1.17.4.1), encoded by (Bacillus_wiedmannii_BAG5X2_1__.RAST.CDS.3908 or Bacillus_wiedmannii_BAG5X2_1__.RAST.CDS.3910) and Bacillus_wiedmannii_BAG5X2_1__.RAST.CDS.3907 and Bacillus_wiedmannii_BAG5X2_1__.RAST.CDS.3911.
- ATP + Deoxyuridine => ADP + dUMP + H+ in the cytosol. Deoxyuridine Kinase (ATP:Deoxyuridine) (EC 2.7.1.145, 2.7.1.21), encoded by Bacillus_wiedmannii_BAG5X2_1__.RAST.CDS.5175.
- dUMP + 5,10-Methylenetetrahydrofolate => 7,8-Dihydrofolate + dTMP in the cytosol. Thymidylate Synthase (EC 2.1.1.45), encoded by 1053191.3.2918_20.peg.
- ATP + dTMP => ADP + dTDP in the cytosol. DTMP Kinase (EC 2.7.4.12, 2.7.4.13, 2.7.4.9), encoded by Bacillus_wiedmannii_BAG5X2_1__.RAST.CDS.4990.
- AMP + dTTP <=> ADP + dTDP in the cytosol. adenylate kinase (dTTP), encoded by 1053191.3.5802_17.peg.
- ATP + dTDP <=> ADP + dTTP in the cytosol. Nucleoside-Diphosphate Kinase (ATP:dTDP) (EC 2.7.4.6), encoded by Bacillus_wiedmannii_BAG5X2_1__.RAST.CDS.3747.
- Deoxyuridine + phosphate <=> 2-Deoxy-D-ribose 1-phosphate + uracil in the cytosol. Deoxyuridine Phosphorylase (EC 2.4.2.1, 2.4.2.2, 2.4.2.3, 2.4.2.4), encoded by (Bacillus_wiedmannii_BAG5X2_1__.RAST.CDS.884 or Bacillus_wiedmannii_BAG5X2_1__.RAST.CDS.3799 or Bacillus_wiedmannii_BAG5X2_1__.RAST.CDS.5555) or (Bacillus_wiedmannii_BAG5X2_1__.RAST.CDS.3408 or Bacillus_wiedmannii_BAG5X2_1__.RAST.CDS.885).
- H2O + Inosine => Hypoxanthine + D-ribose in the cytosol. Inosine hydrolase (EC 3.2.2.8), encoded by Bacillus_wiedmannii_BAG5X2_1__.RAST.CDS.2483 or Bacillus_wiedmannii_BAG5X2_1__.RAST.CDS.5384 or Bacillus_wiedmannii_BAG5X2_1__.RAST.CDS.5394 or Bacillus_wiedmannii_BAG5X2_1__.RAST.CDS.2259 or Bacillus_wiedmannii_BAG5X2_1__.RAST.CDS.1525 or Bacillus_wiedmannii_BAG5X2_1__.RAST.CDS.2821 or Bacillus_wiedmannii_BAG5X2_1__.RAST.CDS.5385 or Bacillus_wiedmannii_BAG5X2_1__.RAST.CDS.3060.
- ATP + GDP <=> ADP + GTP in the cytosol. Nucleoside-Diphosphate Kinase (ATP:GDP) (EC 2.7.4.6), encoded by Bacillus_wiedmannii_BAG5X2_1__.RAST.CDS.3747.
- ATP + UDP <=> ADP + UTP in the cytosol. Nucleoside-Diphosphate Kinase (ATP:UDP) (EC 2.7.4.6), encoded by 1053191.3.3676_16.peg.
- ATP + Ammonium + UTP => ADP + CTP + 2 H+ + phosphate in the cytosol. CTP Synthase (NH3) (EC 6.3.4.2), encoded by Bacillus_wiedmannii_BAG5X2_1__.RAST.CDS.5166.
- Cytidine + UTP => CMP + H+ + UDP in the cytosol. UTPcytidine 5-phosphotransferase (EC 2.7.1.48), encoded by Bacillus_wiedmannii_BAG5X2_1__.RAST.CDS.523 or (Bacillus_wiedmannii_BAG5X2_1__.RAST.CDS.2143 or Bacillus_wiedmannii_BAG5X2_1__.RAST.CDS.2075).
- Reduced thioredoxin + UTP => dUTP + H2O + Oxidized thioredoxin in the cytosol. ribonucleoside-triphosphate reductase (UTP) (EC 1.17.4.2), encoded by Bacillus_wiedmannii_BAG5X2_1__.RAST.CDS.1469.
- AMP + dUTP <=> ADP + dUDP in the cytosol. adenylate kinase (dUTP), encoded by 1053191.3.5802_17.peg.
- ATP + dUDP <=> ADP + dUTP in the cytosol. Nucleoside-Diphosphate Kinase (ATP:dUDP) (EC 2.7.4.6), encoded by Bacillus_wiedmannii_BAG5X2_1__.RAST.CDS.3747.
- AMP + UTP <=> ADP + UDP in the cytosol. Uridine triphosphate:AMP phosphotransferase (EC 2.7.4.10), encoded by 1053191.3.5802_17.peg.
- AMP + H2O => Adenosine + phosphate in the cytosol. 5-Nucleotidase (AMP) (EC 3.1.3.5), encoded by Bacillus_wiedmannii_BAG5X2_1__.RAST.CDS.2028 or Bacillus_wiedmannii_BAG5X2_1__.RAST.CDS.870.
- Adenosine + phosphate <=> Adenine + alpha-D-Ribose 1-phosphate in the cytosol. Purine-Nucleoside Phosphorylase (Adenosine) (EC 2.4.2.1), encoded by Bacillus_wiedmannii_BAG5X2_1__.RAST.CDS.3799 or Bacillus_wiedmannii_BAG5X2_1__.RAST.CDS.5555 or Bacillus_wiedmannii_BAG5X2_1__.RAST.CDS.884.
- Adenine + H2O + H+ => Hypoxanthine + Ammonium in the cytosol. adenine deaminase (EC 3.5.4.2), encoded by Bacillus_wiedmannii_BAG5X2_1__.RAST.CDS.2124.
- phosphate + xanthosine <=> alpha-D-Ribose 1-phosphate + Xanthine in the cytosol. Purine-Nucleoside Phosphorylase (Xanthosine) (EC 2.4.2.-, 2.4.2.1), encoded by Bacillus_wiedmannii_BAG5X2_1__.RAST.CDS.884 or Bacillus_wiedmannii_BAG5X2_1__.RAST.CDS.5555 or Bacillus_wiedmannii_BAG5X2_1__.RAST.CDS.3799.
- H2O + Guanosine 3,5-bis(diphosphate) => GDP + Diphosphate in the cytosol. guanosine-3,5-bis(diphosphate) 3-diphosphatase (EC 3.1.7.2), encoded by Bacillus_wiedmannii_BAG5X2_1__.RAST.CDS.2310.
- ADP + Reduced thioredoxin => dADP + H2O + Oxidized thioredoxin in the cytosol. Ribonucleoside-Diphosphate Reductase (ADP) (EC 1.17.4.1), encoded by Bacillus_wiedmannii_BAG5X2_1__.RAST.CDS.3907 and (Bacillus_wiedmannii_BAG5X2_1__.RAST.CDS.3908 or Bacillus_wiedmannii_BAG5X2_1__.RAST.CDS.3910) and Bacillus_wiedmannii_BAG5X2_1__.RAST.CDS.3911.
- AMP + dATP <=> ADP + dADP in the cytosol. adenylate kinase (dATP), encoded by 1053191.3.5802_17.peg.
- dATP + GMP <=> dADP + GDP in the cytosol. guanylate kinase (GMPdATP) (EC 2.7.4.8), encoded by Bacillus_wiedmannii_BAG5X2_1__.RAST.CDS.1108.
- ATP + dADP <=> ADP + dATP in the cytosol. Nucleoside-Diphosphate Kinase (ATP:dADP) (EC 2.7.4.6), encoded by Bacillus_wiedmannii_BAG5X2_1__.RAST.CDS.3747.
- ATP + dAMP(2-) <=> ADP + dADP in the cytosol. ATP:AMP Phosphotransferase Ec:2.7.4.11, encoded by Bacillus_wiedmannii_BAG5X2_1__.RAST.CDS.5920.
- GDP + Reduced thioredoxin => dGDP + H2O + Oxidized thioredoxin in the cytosol. Ribonucleoside-Diphosphate Reductase (GDP) (EC 1.17.4.1), encoded by Bacillus_wiedmannii_BAG5X2_1__.RAST.CDS.3911 and Bacillus_wiedmannii_BAG5X2_1__.RAST.CDS.3907 and (Bacillus_wiedmannii_BAG5X2_1__.RAST.CDS.3910 or Bacillus_wiedmannii_BAG5X2_1__.RAST.CDS.3908).
- AMP + dGTP <=> ADP + dGDP in the cytosol. adenylate kinase (dGTP), encoded by 1053191.3.5802_17.peg.
- ATP + dGMP <=> ADP + dGDP in the cytosol. Deoxyguanylate Kinase (dGMP:ATP) (EC 2.7.4.12, 2.7.4.13, 2.7.4.8), encoded by Bacillus_wiedmannii_BAG5X2_1__.RAST.CDS.1108.
- ATP + dGDP <=> ADP + dGTP in the cytosol. Nucleoside-Diphosphate Kinase (ATP:dGDP) (EC 2.7.4.6), encoded by Bacillus_wiedmannii_BAG5X2_1__.RAST.CDS.3747.
- dGTP + H2O => Deoxyguanosine + triphosphate(5-) in the cytosol. Nucleoside triphosphate tripolyhydrolase (EC 3.1.5.1), encoded by Bacillus_wiedmannii_BAG5X2_1__.RAST.CDS.2309.
- ATP + Deoxyguanosine => ADP + dGMP + H+ in the cytosol. ATP:Deoxyguanosine 5-Phosphotransferase (EC 2.7.1.113), encoded by (Bacillus_wiedmannii_BAG5X2_1__.RAST.CDS.5002 or Bacillus_wiedmannii_BAG5X2_1__.RAST.CDS.5001) and (Bacillus_wiedmannii_BAG5X2_1__.RAST.CDS.5001 or Bacillus_wiedmannii_BAG5X2_1__.RAST.CDS.5002).
- dGMP + H2O => Deoxyguanosine + phosphate in the cytosol. 5-Nucleotidase (dGMP) (EC 3.1.3.5, 3.1.3.89), encoded by Bacillus_wiedmannii_BAG5X2_1__.RAST.CDS.870 or Bacillus_wiedmannii_BAG5X2_1__.RAST.CDS.2028.
- AMP + triphosphate(5-) <=> ADP + Diphosphate in the cytosol. adenylate kinase (Inorganic triphosphate) (EC 2.7.4.3), encoded by Bacillus_wiedmannii_BAG5X2_1__.RAST.CDS.5920.
- Reduced thioredoxin + UDP => dUDP + H2O + Oxidized thioredoxin in the cytosol. Ribonucleoside-Diphosphate Reductase (UDP) (EC 1.17.4.1), encoded by Bacillus_wiedmannii_BAG5X2_1__.RAST.CDS.3907 and (Bacillus_wiedmannii_BAG5X2_1__.RAST.CDS.3908 or Bacillus_wiedmannii_BAG5X2_1__.RAST.CDS.3910) and Bacillus_wiedmannii_BAG5X2_1__.RAST.CDS.3911.
- ATP + Reduced thioredoxin => dATP + H2O + Oxidized thioredoxin in the cytosol. ribonucleoside-triphosphate reductase (ATP) (EC 1.17.4.2), encoded by Bacillus_wiedmannii_BAG5X2_1__.RAST.CDS.1469.
- GTP + Reduced thioredoxin => dGTP + H2O + Oxidized thioredoxin in the cytosol. ribonucleoside-triphosphate reductase (GTP) (EC 1.17.4.2), encoded by Bacillus_wiedmannii_BAG5X2_1__.RAST.CDS.1469.
- ATP + H+ + sulfate => 5-adenylyl sulfate(2-) + Diphosphate in the cytosol. Sulfate Adenylyltransferase (EC 2.7.7.4), encoded by 1053191.3.4455_11.peg or 1053191.3.4457_4.peg.
- 5-adenylyl sulfate(2-) + ATP => ADP + H+ + Phosphoadenosine phosphosulfate in the cytosol. Adenylyl-Sulfate Kinase (EC 2.7.1.25), encoded by 1053191.3.3767.peg.
- ATP + Thymidine => ADP + dTMP + H+ in the cytosol. Thymidine Kinase (ATP:Thymidine) (EC 2.7.1.145, 2.7.1.21), encoded by Bacillus_wiedmannii_BAG5X2_1__.RAST.CDS.5175.
- ATP + UMP => ADP + UDP in the cytosol. uridylate kinase (UMP) (EC 2.7.4.22), encoded by 1053191.3.1140_15.peg or 1053191.3.3448_15.peg.
- L-aspartate + GTP + IMP => N6-(1,2-Dicarboxyethyl)-AMP + GDP + 2 H+ + phosphate in the cytosol. Adenylosuccinate Synthase (EC 6.3.4.4), encoded by 1053191.3.4952.peg.
- Cytidine + ITP(3-) => CMP + H+ + IDP(3-) in the cytosol. ITPcytidine 5-phosphotransferase (EC 2.7.4.14), encoded by Bacillus_wiedmannii_BAG5X2_1__.RAST.CDS.3765.
- ATP + IDP(3-) <=> ADP + ITP(3-) in the cytosol. Nucleoside-Diphosphate Kinase (ATP:IDP) (EC 2.7.4.6), encoded by Bacillus_wiedmannii_BAG5X2_1__.RAST.CDS.3747.
- ATP + 2-deoxyadenosine => ADP + dAMP(2-) + H+ in the cytosol. Deoxyadenosine Kinase (EC 2.7.1.145, 2.7.1.74, 2.7.1.76), encoded by (Bacillus_wiedmannii_BAG5X2_1__.RAST.CDS.5001 or Bacillus_wiedmannii_BAG5X2_1__.RAST.CDS.5002) and (Bacillus_wiedmannii_BAG5X2_1__.RAST.CDS.5002 or Bacillus_wiedmannii_BAG5X2_1__.RAST.CDS.5001).
- dAMP(2-) + H2O => 2-deoxyadenosine + phosphate in the cytosol. 5-Nucleotidase (dAMP) (EC 3.1.3.5, 3.1.3.89), encoded by Bacillus_wiedmannii_BAG5X2_1__.RAST.CDS.870 or Bacillus_wiedmannii_BAG5X2_1__.RAST.CDS.2028.
- ATP + GMP <=> ADP + GDP in the cytosol. Guanylate Kinase (GMP:ATP) (EC 2.7.4.8), encoded by Bacillus_wiedmannii_BAG5X2_1__.RAST.CDS.1108.
- GMP + 2 H+ + NADPH => IMP + NADP+ + Ammonium in the cytosol. GMP Reductase (EC 1.7.1.7), encoded by 1053191.3.4963.peg.
- H2O + IMP + NAD+ => H+ + NADH + Xanthosine 5-phosphate in the cytosol. IMP Dehydrogenase (EC 1.1.1.205), encoded by 1053191.3.5683_19.peg.
- ATP + L-glutamine + H2O + Xanthosine 5-phosphate => AMP + L-glutamate + GMP + 2 H+ + Diphosphate in the cytosol. GMP Synthase (EC 6.3.5.2), encoded by 1053191.3.4922_17.peg.
- GMP + H2O => Guanosine + phosphate in the cytosol. 5-Nucleotidase (GMP) (EC 3.1.3.5), encoded by Bacillus_wiedmannii_BAG5X2_1__.RAST.CDS.870 or Bacillus_wiedmannii_BAG5X2_1__.RAST.CDS.2028.
- Guanosine + H2O => Guanine + D-ribose in the cytosol. Guanosine ribohydrolase (EC 3.2.2.1), encoded by Bacillus_wiedmannii_BAG5X2_1__.RAST.CDS.3060 or Bacillus_wiedmannii_BAG5X2_1__.RAST.CDS.5394 or Bacillus_wiedmannii_BAG5X2_1__.RAST.CDS.5384 or Bacillus_wiedmannii_BAG5X2_1__.RAST.CDS.2259 or Bacillus_wiedmannii_BAG5X2_1__.RAST.CDS.2483 or Bacillus_wiedmannii_BAG5X2_1__.RAST.CDS.5385 or Bacillus_wiedmannii_BAG5X2_1__.RAST.CDS.2821 or Bacillus_wiedmannii_BAG5X2_1__.RAST.CDS.1525.
- H2O + Xanthosine 5-phosphate => phosphate + xanthosine in the cytosol. 5-Nucleotidase (XMP) (EC 3.1.3.5), encoded by Bacillus_wiedmannii_BAG5X2_1__.RAST.CDS.2028 or Bacillus_wiedmannii_BAG5X2_1__.RAST.CDS.870.
- H2O + xanthosine => D-ribose + Xanthine in the cytosol. Xanthosine hydrolase (EC 3.2.2.8), encoded by Bacillus_wiedmannii_BAG5X2_1__.RAST.CDS.3060 or Bacillus_wiedmannii_BAG5X2_1__.RAST.CDS.2483 or Bacillus_wiedmannii_BAG5X2_1__.RAST.CDS.5394 or Bacillus_wiedmannii_BAG5X2_1__.RAST.CDS.2259 or Bacillus_wiedmannii_BAG5X2_1__.RAST.CDS.5384 or Bacillus_wiedmannii_BAG5X2_1__.RAST.CDS.1525 or Bacillus_wiedmannii_BAG5X2_1__.RAST.CDS.2821 or Bacillus_wiedmannii_BAG5X2_1__.RAST.CDS.5385.